A KEGG organism pathway
Organism: Curtobacterium sp. C1 (Prokaryotes > Bacteria > Actinomycetota > Curtobacterium)
Derived from the reference map by orthology, which does not show that the pathway is active here.
Only part of this genome's gene assignments is listed here.

Genes
  rnc (LQK89_10120): ribonuclease III [K03685; EC 3.1.26.3]
  orn (LQK89_04895): oligoribonuclease [K13288; EC 3.1.-.-]

Name of this pathway: Ribosome biogenesis in eukaryotes - Curtobacterium sp. C1
KEGG pathway curz03008
Class: Genetic Information Processing > Translation

Ribosomes are the cellular factories responsible for making proteins. In eukaryotes, ribosome biogenesis involves the production and correct assembly of four rRNAs and about 80 ribosomal proteins. It requires hundreds of factors not present in the mature particle. In the absence of these proteins, ribosome biogenesis is stalled and cell growth is terminated even under optimal growth conditions. The primary pre-rRNA transcript is assembled into the 90S pre-ribosome, which contains both 40S and 60S assembly factors. Within this complex, the pre-rRNA is cleaved. pre-60S ribosomes are subjected to several sequential processing steps in the nucleoplasm involving numerous assembly intermediates before it is exported to the cytoplasm and matured into the 60S ribosomal subunit. The pre-40S ribosome is matured to the small ribosomal subunit in the cytoplasm by cleavage.
